Fatty acid oxidation in Burkholderia cepacia GG4
Subsystem of AGORA2 Burkholderia cepacia GG4, a genome-scale metabolic model of Burkholderia cepacia GG4, version 2.01. It holds 10 reactions and 14 genes.

1. acetyl-CoA C-acyltransferase (butanoyl-CoA) (r) (ACACT2r), EC 2.3.1.16
   Acetyl-CoA + Butanoyl-CoA ⇌ 3-Oxohexanoyl-CoA + CoA  (cytosol)
   Genes: (g.23290.CDS.5278 or g.23290.CDS.1512 or g.23290.CDS.19 or g.23290.CDS.3993 or g.23290.CDS.579 or g.23290.CDS.1410 or g.23290.CDS.4633 or g.23290.CDS.4201) or (g.23290.CDS.19 or g.23290.CDS.6102 or g.23290.CDS.1512 or g.23290.CDS.579 or g.23290.CDS.4201 or g.23290.CDS.4633 or g.23290.CDS.5809)

2. acetyl-CoA C-acyltransferase (hexanoyl-CoA) (r) (ACACT3r), EC 2.3.1.16
   Acetyl-CoA + Hexanoyl-CoA (n-C6:0CoA) ⇌ 3-Oxooctanoyl-CoA + CoA  (cytosol)
   Genes: g.23290.CDS.1512 or g.23290.CDS.19 or g.23290.CDS.5278 or g.23290.CDS.579 or g.23290.CDS.3993 or g.23290.CDS.1410 or g.23290.CDS.4201 or g.23290.CDS.4633

3. acetyl-CoA C-acyltransferase (octanoyl-CoA) (r) (ACACT4r), EC 2.3.1.16
   Acetyl-CoA + Octanoyl-CoA (n-C8:0CoA) ⇌ 3-Oxodecanoyl-CoA + CoA  (cytosol)
   Genes: g.23290.CDS.579 or g.23290.CDS.3993 or g.23290.CDS.19 or g.23290.CDS.1512 or g.23290.CDS.5278 or g.23290.CDS.4201 or g.23290.CDS.4633 or g.23290.CDS.1410

4. acetyl-CoA C-acyltransferase (decanoyl-CoA) (r) (ACACT5r), EC 2.3.1.16
   Acetyl-CoA + Decanoyl-CoA (n-C10:0CoA) ⇌ 3-Oxododecanoyl-CoA + CoA  (cytosol)
   Genes: g.23290.CDS.4633 or g.23290.CDS.4201 or g.23290.CDS.1410 or g.23290.CDS.579 or g.23290.CDS.3993 or g.23290.CDS.1512 or g.23290.CDS.19 or g.23290.CDS.5278

5. acetyl-CoA C-acyltransferase (dodecanoyl-CoA) (r) (ACACT6r), EC 2.3.1.16
   Acetyl-CoA + Dodecanoyl-CoA (n-C12:0CoA) ⇌ 3-Oxotetradecanoyl-CoA + CoA  (cytosol)
   Genes: g.23290.CDS.4201 or g.23290.CDS.4633 or g.23290.CDS.1410 or g.23290.CDS.579 or g.23290.CDS.3993 or g.23290.CDS.1512 or g.23290.CDS.19 or g.23290.CDS.5278

6. acetyl-CoA C-acyltransferase (tetradecanoyl-CoA) (r) (ACACT7r), EC 2.3.1.16
   Acetyl-CoA + Tetradecanoyl-CoA (n-C14:0CoA) ⇌ 3-oxopalmitoyl-CoA(4-) + CoA  (cytosol)
   Genes: g.23290.CDS.5278 or g.23290.CDS.1512 or g.23290.CDS.19 or g.23290.CDS.3993 or g.23290.CDS.579 or g.23290.CDS.1410 or g.23290.CDS.4201 or g.23290.CDS.4633

7. Acetyl Coenzyme A Carboxylase (ACCOAC), EC 6.4.1.2
   Acetyl-CoA + ATP + Bicarbonate → ADP + H+ + Malonyl-CoA + phosphate  (cytosol)
   Genes: 1009846.3.peg.624

8. Malonyl Coenzyme A-Acp Transacylase (MCOATA), EC 2.3.1.85
   acyl carrier protein + Malonyl-CoA ⇌ CoA + Malonyl-[acyl-carrier protein]  (cytosol)
   Genes: 1009846.3.peg.624

9. fatty-acyl-ACP hydrolase (FA80ACPHi), EC 3.1.2.21
   H2O + Octanoyl-ACP (n-C8:0ACP) → acyl carrier protein + H+ + octanoate (n-C8:0)  (cytosol)
   Genes: g.23290.CDS.392

10. Acetyl Coenzyme A Acp Transacylase (ACOATA), EC 2.3.1.38
   acyl carrier protein + Acetyl-CoA ⇌ Acetyl-ACP + CoA  (cytosol)
   Genes: g.23290.CDS.2569 and g.23290.CDS.2154